Others in Klebsiella pneumoniae UHKPC 52
Subsystem of AGORA2 Klebsiella pneumoniae UHKPC 52, a genome-scale metabolic model of Klebsiella pneumoniae UHKPC 52, version 2.01. It holds 5 reactions and 11 genes.
Reactions are grouped by the subsystem they have in other AGORA2 strains.

1. 2,3-dihydroxybenzoate adenylate synthase, EC 2.7.7.58
   2,3-Dihydroxybenzoate + ATP + proton → (2,3-Dihydroxybenzoyl)adenylate + Diphosphate  (cytoplasm)
   Genes: Y974_RS03395
   MetaNetX MNXR1543

2. Malonate decarboxylase, EC 4.1.1.89
   Malonate + proton → Acetate + Carbon dioxide  (cytoplasm)
   Genes: Y974_RS23425 and unknown genes and Y974_RS23445 and Y974_RS23435 and (WP_002888347.1 or WP_004152239.1) and Y974_RS23440
   MetaNetX MNXR8903

3. NADPH protein-disulfide oxidoreductase
   Nicotinamide adenine dinucleotide phosphate + Protein dithiol ⇌ proton + Nicotinamide adenine dinucleotide phosphate - reduced + Protein disulfide  (cytoplasm)
   Genes: Y974_RS08520
   MetaNetX MNXR7442

4. triphosphoribosyl-dephospho-CoA synthase
   ATP + Dephospho-CoA + proton ⇌ Adenine + 2-(5-triphosphoribosyl)-3-dephospho-CoA  (cytoplasm)
   Genes: Y974_RS17100 or WP_002913827.1

5. Peptide-methionine thioredoxin-disulfide S-oxidoreductase
   Water + Peptide-L-methionine + Oxidized thioredoxin ⇌ Peptide-L-methionine (R)-S-oxide + Reduced thioredoxin  (cytoplasm)
   Genes: Y974_RS25175
   MetaNetX MNXR85179